4 hydroxyphenylacetate catabolism in an organism or community that the file does not name
Subsystem of SRR9220660.asm1 (Gibbons-Lab/2021_microbiome_course_data), a genome-scale metabolic model of an organism or community that the file does not name. It holds 11 reactions and 9 genes.
The model file names no subsystems; reactions are grouped by the subsystem or pathway that their identifiers have in BiGG, VMH, KEGG or MetaCyc, so a group may be only a fragment of its pathway.

1. 4 hydroxyphenylacetate 3 monooxygenase FADH2, EC 1.14.14.9
   4-Hydroxyphenylacetate + FADH2 + O2 => 3-4-Dihydroxyphenylacetate + FAD + H2O  (cytosol)
   Genes: k141_761_90

2. 3 4 dihydroxyphenylacetate 2 3 dioxygenase, EC 1.13.11.15
   3-4-Dihydroxyphenylacetate + O2 => 2-Hydroxy-5-carboxymethylmuconate-Semialdehyde + H+  (cytosol)
   Genes: k141_761_96

3. 4 carboxy 2 hydroxymuconate 6 semialdehyde dehydrogenase, EC 1.1.1.312, 1.2.1.60
   2-Hydroxy-5-carboxymethylmuconate-Semialdehyde + H2O + NAD+ => 5-Carboxymethyl-2-hydroxymuconate + 2 H+ + NADH  (cytosol)
   Genes: k141_761_97

4. 5 carboxymethyl 2 hydroxymuconate delta isomerase, EC 5.3.3.10
   5-Carboxymethyl-2-hydroxymuconate => 5-Carboxy-2-oxohept-3-enedioate  (cytosol)
   Genes: k141_761_95

5. 5 carboxy 2 oxohept 3 enedioate decarboxylation
   5-Carboxy-2-oxohept-3-enedioate + H+ => 2-Hydroxyhepta-2-4-dienedioate + CO2  (cytosol)
   Genes: k141_761_98

6. 2hh24dd hydratase
   2-Hydroxyhepta-2-4-dienedioate + H2O => 4-Hydroxy-2-ketopimelate  (cytosol)
   Genes: k141_761_94

7. 4h2kpi Lyase, EC 4.1.2.52
   4-Hydroxy-2-ketopimelate => Pyruvate + Succinic semialdehyde  (cytosol)
   Genes: k141_761_93

8. 4 hydroxyphenylacetate 3 monooxygenase FADH2, EC 1.14.14.9
   4 Hydroxyphenylacetic acid C8H8O3 + FADH2 + O2 => 3-4-Dihydroxyphenylacetate + FAD + H2O  (cytosol)
   Genes: k141_761_90

9. 3 4 dihydroxyphenylacetate 2 3 dioxygenase, EC 1.13.11.15
   3-4-Dihydroxyphenylacetate + O2 => 2-Hydroxy-5-carboxymethylmuconate-Semialdehyde + H+  (cytosol)
   Genes: k141_761_96

10. 4 hydroxyphenylacetate 3 monooxygenase nadh, EC 1.14.14.9
   4 Hydroxyphenylacetic acid C8H8O3 + H+ + NADH + O2 => 3-4-Dihydroxyphenylacetate + H2O + NAD+  (cytosol)
   Genes: k141_761_89 or k141_761_90

11. 4 hydroxyphenylacetate 3 monooxygenase nadh, EC 1.14.14.9
   4-Hydroxyphenylacetate + H+ + NADH + O2 => 3-4-Dihydroxyphenylacetate + H2O + NAD+  (cytosol)
   Genes: k141_152_69 or k141_761_89 or k141_761_90 or (k141_761_89 and k141_761_90)